One subsystem of Lactobacillus plantarum strain RI-408 (Tjmoutinho/Lactobacillus), a genome-scale metabolic model of Lactiplantibacillus plantarum: 3 reactions and 1 gene.
The model file names no subsystems; reactions are grouped by the subsystem or pathway that their identifiers have in BiGG, VMH, KEGG or MetaCyc, so a group may be only a fragment of its pathway.

1. rxn07312, EC 2.1.1.41
   S-Adenosyl-L-methionine + Cycloartenol ⇌ S-Adenosyl-homocysteine + H+ + 24-Methylenecycloartanol  (cytosol)
   Genes: 1590_._366_._peg_._2483

2. S-Adenosyl-L-methionine:zymosterol C-methyltransferase, EC 2.1.1.41
   S-Adenosyl-L-methionine + Zymosterol ⇌ S-Adenosyl-homocysteine + H+ + Fecosterol  (cytosol)
   Genes: 1590_._366_._peg_._2483

3. (S)-2,3-Epoxysqualene mutase (cyclizing, lanosterol-forming), EC 5.4.99.7
   Lanosterol → Squalene 2,3-oxide  (cytosol)

Subsystem: Steroid biosynthesis